KBase model GCF_001644565.1: Reactions with no subsystem (part 2 of 2)
Organism: Deinococcus puniceus
200 reactions and 164 genes.

- NADPH + H+ + 12-methyl-3-oxo-tetra-decanoyl-ACP ⇌ NADP + 12-methyl-3-hydroxy-tetra-decanoyl-ACP in the cytosol. 12-methyl-3-oxo-tetra-decanoyl-ACP:NADP+ oxidoreductase (EC 1.1.1.0), encoded by SU48_RS11530 and SU48_RS01730 and SU48_RS04475 and SU48_RS12755 and SU48_RS08820 and SU48_RS00285 and SU48_RS02795 and SU48_RS11190.
- 12-methyl-3-hydroxy-tetra-decanoyl-ACP → H2O + 12-methyl-trans-tetra-dec-2-enoyl-ACP in the cytosol. 12-methyl-3-hydroxy-tetra-decanoyl-ACP hydro-lyase (EC 4.2.1.0), no gene assigned.
- NADH + H+ + 12-methyl-trans-tetra-dec-2-enoyl-ACP → NAD + 12-methyl-tetra-decanoyl-ACP in the cytosol. 12-methyl-trans-tetra-dec-2-enoyl-ACP:NAD+ oxidoreductase (A-specific) (EC 1.3.1.0), encoded by SU48_RS00190.
- Malonyl-acyl-carrierprotein- + 12-methyl-tetra-decanoyl-ACP → CO2 + ACP + 14-methyl-3-oxo-hexa-decanoyl-ACP in the cytosol. 12-methyl-tetra-decanoyl-ACP:malonyl-[acyl-carrier-protein] C-acyltransferase (decarboxylating) (EC 2.3.1.0), encoded by SU48_RS11545 and SU48_RS11520.
- NADPH + H+ + 14-methyl-3-oxo-hexa-decanoyl-ACP ⇌ NADP + 14-methyl-3-hydroxy-hexa-decanoyl-ACP in the cytosol. 14-methyl-3-oxo-hexa-decanoyl-ACP:NADP+ oxidoreductase (EC 1.1.1.0), encoded by SU48_RS01730 and SU48_RS11530 and SU48_RS04475 and SU48_RS12755 and SU48_RS00285 and SU48_RS08820 and SU48_RS02795 and SU48_RS11190.
- 14-methyl-3-hydroxy-hexa-decanoyl-ACP → H2O + 14-methyl-trans-hexa-dec-2-enoyl-ACP in the cytosol. 14-methyl-3-hydroxy-hexa-decanoyl-ACP hydro-lyase (EC 4.2.1.0), no gene assigned.
- NADH + H+ + 14-methyl-trans-hexa-dec-2-enoyl-ACP → NAD + 14-methyl-hexa-decanoyl-ACP in the cytosol. 14-methyl-trans-hexa-dec-2-enoyl-ACP:NAD+ oxidoreductase (A-specific) (EC 1.3.1.0), encoded by SU48_RS00190.
- 24 UDP-N-acetylglucosamine + Anteisoheptadecanoyllipoteichoic acid (n=24), linked, unsubstituted ⇌ 24 UDP + Anteisoheptadecanoyllipoteichoic acid (n=24), linked, N-acetyl-D-glucosamine in the cytosol. anteisoheptadecanoyl-lipoteichoic acid synthesis (n=24), linked, N-acetylglucosamine substituted (EC 2.7.8.-), encoded by SU48_RS07800.
- Citrate ⇌ Isocitrate in the cytosol. citrate hydroxymutase (EC 4.2.1.3), encoded by SU48_RS05660. KEGG R01324.
- → DNA replication in the cytosol. DNA replication, encoded by SU48_RS03860 and SU48_RS06495 and SU48_RS10810 and SU48_RS00415 and SU48_RS02435 and SU48_RS09800 and SU48_RS01725 and SU48_RS06405 and SU48_RS09535 and SU48_RS13145 and SU48_RS00440 and SU48_RS00445 and SU48_RS11755 and SU48_RS08840 and SU48_RS04600 and SU48_RS12870 and SU48_RS11725.
- Isopentenyldiphosphate + all-trans-Heptaprenyl diphosphate → PPi + H+ + Farnesylfarnesylgeraniol in the cytosol. rxn12008 (EC 2.5.1.-), encoded by SU48_RS11805. KEGG R05611.
- H2O + gly-asp-L ⇌ Glycine + L-Aspartate in the cytosol. aminopeptidase (EC 3.4.13.18), encoded by (SU48_RS10450 and SU48_RS04680) or (SU48_RS07345 and SU48_RS12555).
- H2O + Gly-Phe ⇌ Glycine + L-Phenylalanine in the cytosol. Gly-Phe aminopeptidase (EC 3.4.11.2), encoded by (SU48_RS10450 and SU48_RS04680) or (SU48_RS07345 and SU48_RS12555).
- H2O + L-alanylglycine ⇌ Glycine + L-Alanine in the cytosol. aminopeptidase (EC 3.4.13.18), encoded by (SU48_RS10450 and SU48_RS04680) or (SU48_RS07345 and SU48_RS12555).
- H2O + Gly-Tyr ⇌ Glycine + L-Tyrosine in the cytosol. Gly-Try aminopeptidase (EC 3.4.11.2), encoded by (SU48_RS10450 and SU48_RS04680) or (SU48_RS07345 and SU48_RS12555).
- H2O + Gly-Gln ⇌ Glycine + L-Glutamine in the cytosol. aminopeptidase (EC 3.4.13.18), encoded by (SU48_RS10450 and SU48_RS04680) or (SU48_RS07345 and SU48_RS12555).
- H2O + Gly-Cys ⇌ Glycine + L-Cysteine in the cytosol. Gly-Cys aminopeptidase (EC 3.4.11.2), encoded by (SU48_RS10450 and SU48_RS04680) or (SU48_RS07345 and SU48_RS12555).
- H2O + gly-glu-L ⇌ L-Glutamate + Glycine in the cytosol. methionyl aminopeptidase, encoded by (SU48_RS10450 and SU48_RS04680) or (SU48_RS07345 and SU48_RS12555).
- ATP + L-Glutamate + 10-Formyltetrahydrofolate → ADP + Phosphate + H+ + 10-Formyl-THF-L-glutamate in the cytosol. 10-Formyltetrahydrofolate:L-glutamate ligase (ADP-forming) (EC 6.3.2.12, 6.3.2.17), encoded by SU48_RS01770 and SU48_RS13340. KEGG R01654.
- H2O + ala-L-glu-L ⇌ L-Glutamate + L-Alanine in the cytosol. methionyl aminopeptidase, encoded by (SU48_RS10450 and SU48_RS04680) or (SU48_RS07345 and SU48_RS12555).
- 2-Oxoglutarate + 4-Hydroxy-L-glutamate ⇌ L-Glutamate + 4-Hydroxy-2-oxoglutarate in the cytosol. 4-Hydroxy-L-glutamate:2-oxoglutarate aminotransferase (EC 2.6.1.23), encoded by SU48_RS11605 and SU48_RS08050 and SU48_RS06835 and SU48_RS01885 and SU48_RS09370. KEGG R03266.
- L-Glutamate + H+ + L-3-Cyanoalanine → H2O + CO2 + gamma-Glutamyl-3-aminopropiononitrile in the cytosol. gamma-glutamyltranspeptidase family protein (EC 2.3.2.2), encoded by SU48_RS06960.
- H2O + ala-L-Thr-L ⇌ L-Alanine + L-Threonine in the cytosol. methionyl aminopeptidase, encoded by (SU48_RS10450 and SU48_RS04680) or (SU48_RS07345 and SU48_RS12555).
- H2O + Ala-Gln ⇌ L-Alanine + L-Glutamine in the cytosol. aminopeptidase (EC 3.4.13.18), encoded by (SU48_RS10450 and SU48_RS04680) or (SU48_RS07345 and SU48_RS12555).
- H2O + ala-L-asp-L ⇌ L-Alanine + L-Aspartate in the cytosol. aminopeptidase (EC 3.4.13.18), encoded by (SU48_RS10450 and SU48_RS04680) or (SU48_RS07345 and SU48_RS12555).
- H2O + Ala-His ⇌ L-Alanine + L-Histidine in the cytosol. aminopeptidase (EC 3.4.13.18), encoded by (SU48_RS10450 and SU48_RS04680) or (SU48_RS07345 and SU48_RS12555).
- H2O + H+ + met-L-ala-L ⇌ L-Alanine + L-Methionine in the cytosol. methionyl aminopeptidase, encoded by (SU48_RS10450 and SU48_RS04680) or (SU48_RS07345 and SU48_RS12555).
- H2O + Gly-Met ⇌ Glycine + L-Methionine in the cytosol. aminopeptidase (EC 3.4.13.18), encoded by (SU48_RS10450 and SU48_RS04680) or (SU48_RS07345 and SU48_RS12555).
- H2O + Gly-Leu ⇌ Glycine + L-Leucine in the cytosol. Gly-Leu aminopeptidase (EC 3.4.11.2), encoded by (SU48_RS10450 and SU48_RS04680) or (SU48_RS07345 and SU48_RS12555).
- H2O + gly-asn-L ⇌ Glycine + L-Asparagine in the cytosol. methionyl aminopeptidase, encoded by (SU48_RS10450 and SU48_RS04680) or (SU48_RS07345 and SU48_RS12555).
- 24 UDP-N-acetylglucosamine + Palmitoyllipoteichoic acid (n=24), linked, unsubstituted ⇌ 24 UDP + Palmitoyllipoteichoic acid (n=24), linked, N-acetyl-D-glucosamine in the cytosol. palmitoyl-lipoteichoic acid synthesis (n=24), linked, N-acetylglucosamine substituted (EC 2.7.8.-), encoded by SU48_RS07800.
- H2O + gly-pro-L → Glycine + L-Proline in the cytosol. methionyl aminopeptidase, encoded by (SU48_RS10450 and SU48_RS04680) or (SU48_RS07345 and SU48_RS12555).
- O2 + 2 2-Methylbutyryl-CoA → 2 H2O + 2 Tiglyl-CoA in the cytosol. (S)-2-methylbutanoyl-CoA:oxygen 2,3-oxidoreductase (EC 1.3.99.2), encoded by (SU48_RS06970 and SU48_RS11570) or (SU48_RS08510 and SU48_RS06705).
- ATP + CoA + fa4 → PPi + AMP + fa4coa in the cytosol. FACOAL150(anteiso) (EC 6.2.1.3), encoded by SU48_RS08695 and SU48_RS05440.
- 24 UDP-N-acetylglucosamine + Anteisopentadecanoyllipoteichoic acid (n=24), linked, unsubstituted ⇌ 24 UDP + Anteisopentadecanoyllipoteichoic acid (n=24), linked, N-acetyl-D-glucosamine in the cytosol. anteisopentadecanoyl-lipoteichoic acid synthesis (n=24), linked, N-acetylglucosamine substituted (EC 2.7.8.-), encoded by SU48_RS07800.
- ATP + H2CO3 + AIR → ADP + Phosphate + H+ + 5'-Phosphoribosyl-4-carboxy-5-aminoimidazole in the cytosol. NCAIR synthetase and NCAIR mutase, encoded by SU48_RS01780 and SU48_RS01775.
- O2 + FMNH2 + hexanesulfonate → H2O + FMN + H+ + Sulfite + hexanal in the cytosol. FMN-dependent monooxygenase (hexanesulfonate), encoded by SU48_RS05385.
- 3 H2O + H2S + 3 Oxidizedferredoxin ⇌ 6 H+ + Sulfite + 3 Reducedferredoxin in the cytosol. sulphite reductase (EC 1.8.7.1), encoded by SU48_RS09315.
- NADH + H+ + 14-methyl-trans-pentadec-2-enoyl-ACP → NAD + 14-methyl-pentadecanoyl-ACP in the cytosol. 14-methyl-trans-pentadec-2-enoyl-ACP:NAD+ oxidoreductase (A-specific) (EC 1.3.1.0), encoded by SU48_RS00190.
- Acetyl-CoA + Carboxybiotin-carboxyl-carrier protein → Malonyl-CoA + Holo-[carboxylase] in the cytosol. Acetyl-CoA:carbon-dioxide ligase (ADP-forming) (EC 6.4.1.2), encoded by SU48_RS12360 and SU48_RS12365 and SU48_RS11830. KEGG R04386.
- NADH + H+ + 10-methyl-trans-undec-2-enoyl-ACP → NAD + 10-methyl-undecanoyl-ACP in the cytosol. 10-methyl-trans-undec-2-enoyl-ACP:NAD+ oxidoreductase (A-specific) (EC 1.3.1.0), encoded by SU48_RS00190.
- Malonyl-acyl-carrierprotein- + 10-methyl-undecanoyl-ACP → CO2 + ACP + 12-methyl-3-oxo-tridecanoyl-ACP in the cytosol. 10-methyl-undecanoyl-ACP:malonyl-[acyl-carrier-protein] C-acyltransferase (decarboxylating) (EC 2.3.1.0), encoded by SU48_RS11545 and SU48_RS11520.
- NADPH + H+ + 12-methyl-3-oxo-tridecanoyl-ACP ⇌ NADP + 12-methyl-3-hydroxy-tridecanoyl-ACP in the cytosol. 12-methyl-3-oxo-tridecanoyl-ACP:NADP+ oxidoreductase (EC 1.1.1.0), encoded by SU48_RS11530 and SU48_RS01730 and SU48_RS04475 and SU48_RS12755 and SU48_RS08820 and SU48_RS00285 and SU48_RS02795 and SU48_RS11190.
- NADH + H+ + 6-methyl-trans-hept-2-enoyl-ACP → NAD + 6-methyl-heptanoyl-ACP in the cytosol. 6-methyl-trans-hept-2-enoyl-ACP:NAD+ oxidoreductase (A-specific) (EC 1.3.1.0), encoded by SU48_RS00190.
- Malonyl-acyl-carrierprotein- + 6-methyl-heptanoyl-ACP → CO2 + ACP + 8-methyl-3-oxo-nonanoyl-ACP in the cytosol. 6-methyl-heptanoyl-ACP:malonyl-[acyl-carrier-protein] C-acyltransferase (decarboxylating) (EC 2.3.1.0), encoded by SU48_RS11545 and SU48_RS11520.
- NADPH + H+ + 8-methyl-3-oxo-nonanoyl-ACP ⇌ NADP + 8-methyl-3-hydroxy-nonanoyl-ACP in the cytosol. 8-methyl-3-oxo-nonanoyl-ACP:NADP+ oxidoreductase (EC 1.1.1.0), encoded by SU48_RS11530 and SU48_RS01730 and SU48_RS04475 and SU48_RS12755 and SU48_RS08820 and SU48_RS00285 and SU48_RS02795 and SU48_RS11190.
- H+ + dATP + GMP ⇌ GDP + dADP in the cytosol. guanylate kinase (GMP:dATP), encoded by SU48_RS02350.
- 2 H+ + Diisohexadecanoylphosphatidylserine ⇌ CO2 + Diisohexadecanoylphosphatidylethanolamine in the cytosol. isohexadecanoyl-phosphatidylserine decarboxylase (EC 4.1.1.65), encoded by SU48_RS08220.
- → RNA transcription in the cytosol. RNA transcription, encoded by SU48_RS07940 and SU48_RS11280 and SU48_RS07690 and SU48_RS03545 and SU48_RS03730 and SU48_RS07045 and SU48_RS03540.
- O2 + 4 H+ + 4 Cytochrome c2+ ⇌ 2 H2O + 4 Cytochrome c3+ in the cytosol. Ferrocytochrome-c:oxygen oxidoreductase (EC 1.7.2.1, 1.9.3.1), encoded by SU48_RS02555 or SU48_RS02550 or SU48_RS02550. KEGG R00081.
- H2O + NAD + Aminoacetaldehyde → NADH + Glycine + 2 H+ in the cytosol. aldehyde dehydrogenase (aminoacetaldehyde, NAD), encoded by SU48_RS13480.
- H2O + Ala-Leu → L-Alanine + L-Leucine in the cytosol. aminopeptidase (EC 3.4.13.18), encoded by (SU48_RS10450 and SU48_RS04680) or (SU48_RS07345 and SU48_RS12555).
- ATP + CoA + fa12 → PPi + AMP + fa12coa in the cytosol. FACOAL170(anteiso) (EC 6.2.1.3), encoded by SU48_RS08695 and SU48_RS05440.
- → Protein biosynthesis in the cytosol. Protein biosynthesis, encoded by SU48_RS10970 and SU48_RS11855 and SU48_RS11395 and SU48_RS11365 and SU48_RS11415 and SU48_RS11335 and SU48_RS11910 and SU48_RS05640 and SU48_RS03495 and SU48_RS02615 and SU48_RS03090 and SU48_RS05815 and SU48_RS09675 and SU48_RS03660 and SU48_RS09250 and SU48_RS11405 and SU48_RS08905 and SU48_RS11400 and SU48_RS10955 and SU48_RS11285 and SU48_RS12460 and SU48_RS00345 and SU48_RS02290 and SU48_RS11375 and SU48_RS11330 and SU48_RS11455 and SU48_RS11320 and SU48_RS11410 and SU48_RS03095 and SU48_RS02295 and SU48_RS11350 and SU48_RS05645 and SU48_RS07240 and SU48_RS00095 and SU48_RS11325 and SU48_RS10185 and SU48_RS09530 and SU48_RS01295 and SU48_RS11380 and SU48_RS08950 and SU48_RS03680 and SU48_RS04440 and SU48_RS05120 and SU48_RS03515 and SU48_RS03725 and SU48_RS07125 and SU48_RS11360 and SU48_RS11290 and SU48_RS02430 and SU48_RS09655 and SU48_RS00460 and SU48_RS11385 and SU48_RS12220 and SU48_RS11345 and SU48_RS04340 and SU48_RS07245 and SU48_RS07085 and SU48_RS11275 and SU48_RS11370 and SU48_RS03520 and SU48_RS00780 and SU48_RS11295 and SU48_RS03260 and SU48_RS11420 and SU48_RS02425 and SU48_RS03655 and SU48_RS11390 and SU48_RS11355 and SU48_RS03590 and SU48_RS03525 and SU48_RS07925 and SU48_RS11340 and SU48_RS02440 and SU48_RS11450.
- 2 H+ + Dianteisopentadecanoylphosphatidylserine ⇌ CO2 + Dianteisopentadecanoylphosphatidylethanolamine in the cytosol. anteisopentadecanoyl-phosphatidylserine decarboxylase (EC 4.1.1.65), encoded by SU48_RS08220.
- O2 + FMNH2 + butanesulfonate → H2O + FMN + H+ + Sulfite + Butanal in the cytosol. FMNH2-dependent monooxygenase (butanesulfonate) (EC 1.14.14.5), encoded by SU48_RS05385.
- NADH + H+ + (2E)-Decenoyl-CoA → NAD + Decanoyl-CoA in the cytosol. acyl-CoA dehydrogenase (decanoyl-CoA), encoded by SU48_RS06970 and SU48_RS11570.
- 2 H+ + Diisopentadecanoylphosphatidylserine ⇌ CO2 + Diisopentadecanoylphosphatidylethanolamine in the cytosol. isopentadecanoyl-phosphatidylserine decarboxylase (EC 4.1.1.65), encoded by SU48_RS08220.
- ATP + D-Fructose ⇌ ADP + H+ + D-fructose-6-phosphate in the cytosol. ATP:D-fructose 6-phosphotransferase (EC 2.7.1.1, 2.7.1.4), encoded by SU48_RS07770. KEGG R00760.
- D-glucose-6-phosphate ⇌ D-fructose-6-phosphate in the cytosol. D-glucose-6-phosphate aldose-ketose-isomerase (EC 5.3.1.9), encoded by SU48_RS07790. KEGG R00771.
- ALCTT ⇌ 2-Oxo-3-hydroxyisovalerate in the cytosol. 2-Acetolactate methylmutase (EC 5.4.99.3), encoded by SU48_RS04765. KEGG R03052.
- hexadecanoyl-acp + Malonyl-acyl-carrierprotein- → CO2 + ACP + 3-Oxooctodecanoyl-ACP in the cytosol. 3-Oxooctodecanoyl-ACP:malonyl-[acyl-carrier-protein] C-acyltransferase (decarboxylating) (EC 2.3.1.0), encoded by SU48_RS11545 and SU48_RS11520.
- NADPH + H+ + 3-Oxooctodecanoyl-ACP ⇌ NADP + 3-Hydroxyoctodecanoyl-ACP in the cytosol. 3-Hydroxyoctodecanoyl-ACP:NADP+ oxidoreductase (EC 1.1.1.0), encoded by SU48_RS01730 and SU48_RS11530 and SU48_RS04475 and SU48_RS12755 and SU48_RS00285 and SU48_RS08820 and SU48_RS02795 and SU48_RS11190.
- 24 UDP-N-acetylglucosamine + Isopentadecanoyllipoteichoic acid (n=24), linked, unsubstituted ⇌ 24 UDP + Isopentadecanoyllipoteichoic acid (n=24), linked, N-acetyl-D-glucosamine in the cytosol. isopentadecanoyl-lipoteichoic acid synthesis (n=24), linked, N-acetylglucosamine substituted (EC 2.7.8.-), encoded by SU48_RS07800.
- H2O + 5-Hydroxyisourate → CO2 + H+ + (R)-Allantoin in the cytosol. rxn04132, no gene assigned. KEGG R06063.
- 2 H+ + Diisotetradecanoylphosphatidylserine ⇌ CO2 + Diisotetradecanoylphosphatidylethanolamine in the cytosol. isotetradecanoyl-phosphatidylserine decarboxylase (EC 4.1.1.65), encoded by SU48_RS08220.
- 24 UDP-N-acetylglucosamine + Isoheptadecanoyllipoteichoic acid (n=24), linked, unsubstituted ⇌ 24 UDP + Isoheptadecanoyllipoteichoic acid (n=24), linked, N-acetyl-D-glucosamine in the cytosol. isoheptadecanoyl-lipoteichoic acid synthesis (n=24), linked, N-acetylglucosamine substituted (EC 2.7.8.-), encoded by SU48_RS07800.
- ATP + CoA + fa1 → PPi + AMP + fa1coa in the cytosol. FACOAL140(ISO) (EC 6.2.1.3), encoded by SU48_RS08695 and SU48_RS05440.
- H2O + alpha-Methyl-D-glucoside ⇌ D-Glucose + Methanol in the cytosol. beta-glucosidase (methyl-alpha-D-glucoside) (EC 3.2.1.21), encoded by SU48_RS13245.
- H2O + beta-Methylglucoside ⇌ D-Glucose + Methanol in the cytosol. beta-glucosidase (EC 3.2.1.21), encoded by SU48_RS13245.
- NADH + H+ + 4-methyl-trans-pent-2-enoyl-ACP → NAD + 4-methyl-pentanoyl-ACP in the cytosol. 4-methyl-trans-pent-2-enoyl-ACP:NAD+ oxidoreductase (A-specific) (EC 1.3.1.0), encoded by SU48_RS00190.
- Malonyl-acyl-carrierprotein- + 4-methyl-pentanoyl-ACP → CO2 + ACP + 6-methyl-3-oxo-heptanoyl-ACP in the cytosol. 4-methyl-pentanoyl-ACP:malonyl-[acyl-carrier-protein] C-acyltransferase (decarboxylating) (EC 2.3.1.0), encoded by SU48_RS11545 and SU48_RS11520.
- NADPH + H+ + 6-methyl-3-oxo-heptanoyl-ACP ⇌ NADP + 6-methyl-3-hydroxy-heptanoyl-ACP in the cytosol. 6-methyl-3-oxo-heptanoyl-ACP:NADP+ oxidoreductase (EC 1.1.1.0), encoded by SU48_RS11530 and SU48_RS01730 and SU48_RS04475 and SU48_RS12755 and SU48_RS08820 and SU48_RS00285 and SU48_RS02795 and SU48_RS11190.
- NADH + H+ + 12-methyl-trans-tridec-2-enoyl-ACP → NAD + 12-methyl-tridecanoyl-ACP in the cytosol. 12-methyl-trans-tridec-2-enoyl-ACP:NAD+ oxidoreductase (A-specific) (EC 1.3.1.0), encoded by SU48_RS00190.
- Malonyl-acyl-carrierprotein- + 12-methyl-tridecanoyl-ACP → CO2 + ACP + 14-methyl-3-oxo-pentadecanoyl-ACP in the cytosol. 12-methyl-tridecanoyl-ACP:malonyl-[acyl-carrier-protein] C-acyltransferase (decarboxylating) (EC 2.3.1.0), encoded by SU48_RS11545 and SU48_RS11520.
- NADPH + H+ + 14-methyl-3-oxo-pentadecanoyl-ACP ⇌ NADP + 14-methyl-3-hydroxy-pentadecanoyl-ACP in the cytosol. 14-methyl-3-oxo-pentadecanoyl-ACP:NADP+ oxidoreductase (EC 1.1.1.0), encoded by SU48_RS01730 and SU48_RS11530 and SU48_RS04475 and SU48_RS12755 and SU48_RS00285 and SU48_RS08820 and SU48_RS02795 and SU48_RS11190.
- H+ + Glycerol-3-phosphate + Palmitoyl-CoA → CoA + 1-hexadecanoyl-sn-glycerol 3-phosphate in the cytosol. glycerol-3-phosphate: acyl-coa acyltransferase (16:0) (EC 2.3.1.15), encoded by SU48_RS11250 and SU48_RS10745.
- Palmitoyl-CoA + 1-hexadecanoyl-sn-glycerol 3-phosphate → CoA + 1,2-dihexadecanoyl-sn-glycerol 3-phosphate in the cytosol. palmitoyl-1-acylglycerol-3-phosphate O-acyltransferase (EC 2.3.1.51), encoded by SU48_RS01535.
- ATP + CoA + fa11 → PPi + AMP + fa11coa in the cytosol. FACOAL170(ISO) (EC 6.2.1.3), encoded by SU48_RS08695 and SU48_RS05440.
- 24 UDP-N-acetylglucosamine + Stearoyllipoteichoic acid (n=24), linked, unsubstituted ⇌ 24 UDP + Stearoyllipoteichoic acid (n=24), linked, N-acetyl-D-glucosamine in the cytosol. stearoyl-lipoteichoic acid synthesis (n=24), linked, N-acetylglucosamine substituted (EC 2.7.8.-), encoded by SU48_RS07800.
- ATP + CoA + fa3 → PPi + AMP + fa3coa in the cytosol. FACOAL150(ISO) (EC 6.2.1.3), encoded by SU48_RS08695 and SU48_RS05440.
- NAD + Dihydrolipoamide ⇌ NADH + H+ + Lipoamide in the cytosol. Dihydrolipoamide:NAD+ oxidoreductase (EC 1.8.1.4), encoded by SU48_RS00710 or SU48_RS13290. KEGG R01698.
- 24 UDP-N-acetylglucosamine + Isohexadecanoyllipoteichoic acid (n=24), linked, unsubstituted ⇌ 24 UDP + Isohexadecanoyllipoteichoic acid (n=24), linked, N-acetyl-D-glucosamine in the cytosol. isohexadecanoyl-lipoteichoic acid synthesis (n=24), linked, N-acetylglucosamine substituted (EC 2.7.8.-), encoded by SU48_RS07800.
- NADH + H+ + 8-methyl-trans-non-2-enoyl-ACP → NAD + 8-methyl-nonanoyl-ACP in the cytosol. 8-methyl-trans-non-2-enoyl-ACP:NAD+ oxidoreductase (A-specific) (EC 1.3.1.0), encoded by SU48_RS00190.
- Malonyl-acyl-carrierprotein- + 8-methyl-nonanoyl-ACP → CO2 + ACP + 10-methyl-3-oxo-undecanoyl-ACP in the cytosol. 8-methyl-nonanoyl-ACP:malonyl-[acyl-carrier-protein] C-acyltransferase (decarboxylating) (EC 2.3.1.0), encoded by SU48_RS11545 and SU48_RS11520.
- NADPH + H+ + 10-methyl-3-oxo-undecanoyl-ACP ⇌ NADP + 10-methyl-3-hydroxy-undecanoyl-ACP in the cytosol. 10-methyl-3-oxo-undecanoyl-ACP:NADP+ oxidoreductase (EC 1.1.1.0), encoded by SU48_RS11530 and SU48_RS01730 and SU48_RS04475 and SU48_RS12755 and SU48_RS08820 and SU48_RS00285 and SU48_RS02795 and SU48_RS11190.
- Phosphate + Glycogen ⇌ Glucose-1-phosphate + glycogen(n-1) in the cytosol. 1,4-alpha-glucan-branching enzyme, encoded by SU48_RS06325.
- NADH + H+ + (2E)-Dodecenoyl-CoA → NAD + Lauroyl-CoA in the cytosol. acyl-CoA dehydrogenase (dodecanoyl-CoA), encoded by SU48_RS06970 and SU48_RS11570.
- H2O + 5-Hydroxyisourate → CO2 + H+ + Allantoin in the cytosol. rxn04133, no gene assigned. KEGG R06064.
- 24 UDP-N-acetylglucosamine + Myristoyllipoteichoic acid (n=24), linked, unsubstituted ⇌ 24 UDP + Myristoyllipoteichoic acid (n=24), linked, N-acetyl-D-glucosamine in the cytosol. myristoyl-lipoteichoic acid synthesis (n=24), linked, N-acetylglucosamine substituted (EC 2.7.8.-), encoded by SU48_RS07800.
- H2O + Cystathionine → NH3 + Pyruvate + Homocysteine in the cytosol. Cystathionine L-homocysteine-lyase (deaminating) (EC 4.4.1.8), encoded by SU48_RS10150. KEGG R01285.
- TPP + ALCTT ⇌ Pyruvate + 2-Hydroxyethyl-ThPP in the cytosol. 2-Acetolactate pyruvate-lyase (carboxylating) (EC 2.2.1.6), encoded by SU48_RS04770 and SU48_RS04775. KEGG R03050.
- 2-Oxobutyrate + 2-Hydroxyethyl-ThPP ⇌ TPP + 2-Aceto-2-hydroxybutanoate in the cytosol. (S)-2-Aceto-2-hydroxybutanoate pyruvate-lyase (carboxylating) (EC 2.2.1.6), encoded by SU48_RS04770 and SU48_RS04775. KEGG R04673.
- NADH + H+ + trans-Octodec-2-enoyl-ACP → NAD + Octodecanoyl-ACP in the cytosol. trans-Octodec-2-enoyl-ACP:NAD+ oxidoreductase (A-specific) (EC 1.3.1.0), encoded by SU48_RS00190.
- O2 + 2 Isobutyryl-CoA → 2 H2O + 2 Methacrylyl-CoA in the cytosol. 2-Methylpropanoyl-CoA:oxygen 2,3-oxidoreductase (EC 1.3.99.2), encoded by SU48_RS08510 and SU48_RS06705.
- 24 UDP-N-acetylglucosamine + Isotetradecanoyllipoteichoic acid (n=24), linked, unsubstituted ⇌ 24 UDP + Isotetradecanoyllipoteichoic acid (n=24), linked, N-acetyl-D-glucosamine in the cytosol. isotetradecanoyl-lipoteichoic acid synthesis (n=24), linked, N-acetylglucosamine substituted (EC 2.7.8.-), encoded by SU48_RS07800.
- H+ + Oxaloglutarate → CO2 + 2-Oxoadipate in the cytosol. (1R,2S)-1-hydroxybutane-1,2,4-tricarboxylate:NAD+ oxidoreductase (decarboxylating) (EC 1.1.1.87), encoded by SU48_RS06735. KEGG R01936.
- NAD + 4-Hydroxy-benzylalcohol → NADH + H+ + p-Hydroxybenzaldehyde in the cytosol. 4-hydroxy-benzyl-alcohol dehydrogenase, no gene assigned.
- O2 + 2-Octaprenyl-6-methoxyphenol → H2O + 2-Octaprenyl-6-methoxy-1,4-benzoquinone in the cytosol. 2-octaprenyl-6-methoxyphenol hydroxylase, no gene assigned.
- 2-Oxoglutarate + H+ + Isochorismate → CO2 + Pyruvate + SHCHC in the cytosol. menaquinone biosynthesis protein-related (EC 2.5.1.64, 4.1.1.71, 4.1.3.-), no gene assigned.
- O2 + 2 2-Octaprenylphenol → 2 2-Octaprenyl-6-hydroxyphenol in the cytosol. 2-octaprenylphenol hydroxylase, no gene assigned.
- 2 Phosphatidylglycerol dioctadecanoyl → Glycerol + Stearoylcardiolipin (B. subtilis) in the cytosol. stearoyl-cardiolipin synthase, no gene assigned.
- H2O + trdox + Peptide-L-methionine ⇌ trdrd + Peptide-L-methionine (R)-S-oxide in the cytosol. peptide-methionine:thioredoxin-disulfide S-oxidoreductase (EC 1.8.4.12), encoded by SU48_RS01860. KEGG R07607.
- H2O2 + trdrd → 2 H2O + trdox in the cytosol. hydrogen peroxide reductase (thioredoxin) (EC 1.11.1.-), encoded by SU48_RS11265.
- H+ + 5-Methylthioadenosine + L-Homoserine → H2O + S-Adenosyl-L-methionine in the cytosol. S-Adenosyl-L-methionine hydrolase (EC 3.3.1.2), no gene assigned. KEGG R00175.
- S-Adenosyl-L-methionine + Putrescine → CO2 + 5-Methylthioadenosine + Spermidine in the cytosol. Spermidine synthase, no gene assigned.